Purine metabolism in Thiomonas intermedia (strain K12)
Subsystem of Path2Models BMID000000141524, a genome-scale metabolic model of Thiomonas intermedia (strain K12). It holds 91 reactions and 116 genes.
The model assigns no subsystems; reactions are grouped by the KEGG pathway of their KEGG reaction, so a group may be only a fragment of its pathway. Arrows are two-way because the pipeline did not curate directions.

- pyruvate + ATP <-> H(+) + ADP + phosphoenolpyruvate in the intracellular. ATP:pyruvate 2-O-phosphotransferase (EC 2.7.1.40), encoded by Tint_0807 or Tint_2191 or Tint_1778 or Tint_0437 or Tint_2122 or MetaCyc_GH6C_815_MONOMER or MetaCyc_GH6C_2224_MONOMER. KEGG R00200.
- H(+) + pyruvate + GTP <-> H(+) + GDP(2-) + phosphoenolpyruvate in the intracellular. GTP:pyruvate 2-O-phosphotransferase (EC 2.7.1.40), encoded by Tint_0807 or Tint_2191 or Tint_1778. KEGG R00430.
- thioredoxin + GDP(2-) <-> thioredoxin disulfide + H2O + dGDP in the intracellular. 2'-Deoxyguanosine 5'-diphosphate:oxidized-thioredoxin 2'-oxidoreductase (EC 1.17.4.1), encoded by Tint_0486 or Tint_0525 or Tint_0526 or MetaCyc_GH6C_532_MONOMER. KEGG R02019.
- dGDP + ADP <-> ATP + dGMP(2-) in the intracellular. ATP:dGMP phosphotransferase (EC 2.7.4.12, 2.7.4.8), encoded by Tint_2665. KEGG R02090.
- H2O + dGMP(2-) <-> 2'-deoxyguanosine + phosphate in the intracellular. 2'-Deoxyguanosine 5'-monophosphate phosphohydrolase (EC 3.1.3.2, 3.1.3.31, 3.1.3.5, 3.1.3.6, 3.6.1.11), encoded by Tint_0401 or Tint_0959 or Tint_2767. KEGG R01968.
- H2O + dGTP(3-) <-> H(+) + triphosphate(4-) + 2'-deoxyguanosine in the intracellular. dGTP triphosphohydrolase (EC 3.1.5.1), encoded by Tint_0669 or MetaCyc_GH6C_676_MONOMER. KEGG R01856.
- H(+) + dGMP(2-) + ADP <-> ATP + 2'-deoxyguanosine in the intracellular. ATP:deoxyguanosine 5'-phosphotransferase (EC 2.7.1.113, 2.7.1.74), encoded by Tint_0401 or Tint_0959 or Tint_2767. KEGG R01967.
- guanine + 2-deoxy-alpha-D-ribose 1-phosphate(2-) <-> 2'-deoxyguanosine + phosphate in the intracellular. Deoxyguanosine:orthophosphate ribosyltransferase (EC 2.4.2.1, 2.4.2.4), no gene assigned. KEGG R01969.
- H2O + dGTP(3-) <-> H(+) + diphosphate(3-) + dGMP(2-) in the intracellular. 2'-Deoxyguanosine 5'-triphosphate diphosphohydrolase (EC 3.5.4.25, 3.6.1.-, 3.6.1.19, 3.6.1.23, 3.6.1.55, 3.6.1.56), encoded by Tint_2670. KEGG R01855.
- H2O + L-glutamine zwitterion + 5-phosphoribosyl diphosphate <-> diphosphate(3-) + 5-phosphonato-D-ribosylaminium(1-) + L-glutamate in the intracellular. 5-phosphoribosylamine:diphosphate phospho-alpha-D-ribosyltransferase (glutamate-amidating) (EC 2.4.2.14), encoded by Tint_2318 or MetaCyc_GH6C_2353_MONOMER. KEGG R01072.
- H2O + 5'-xanthylate(2-) + ATP + L-glutamine zwitterion <-> 2 H(+) + diphosphate(3-) + GMP(3-) + AMP + L-glutamate in the intracellular. Xanthosine-5'-phosphate:L-glutamine amido-ligase (AMP-forming) (EC 6.3.4.1, 6.3.5.2), encoded by Tint_1759 or MetaCyc_GH6C_2462_MONOMER or MetaCyc_GH6C_1784_MONOMER. KEGG R01231.
- H2O + ATP + L-glutamine zwitterion + N(2)-formyl-N(1)-(5-phospho-D-ribosyl)glycinamide(2-) <-> H(+) + 2-(Formamido)-N1-(5-prime-phosphoribosyl)acetamidine + ADP + L-glutamate + phosphate in the intracellular. 5'-Phosphoribosylformylglycinamide:L-glutamine amido-ligase (ADP-forming) (EC 6.3.5.3), encoded by Tint_1453 or MetaCyc_GH6C_1471_MONOMER. KEGG R04463.
- H(+) + ATP + 2-(Formamido)-N1-(5-prime-phosphoribosyl)acetamidine <-> H(+) + 5-amino-1-(5-phosphonato-D-ribosyl)imidazol-3-ium + ADP + phosphate in the intracellular. 2-(Formamido)-N1-(5-phosphoribosyl)acetamidine cyclo-ligase (ADP-forming) (EC 6.3.3.1), encoded by Tint_1031 or MetaCyc_GH6C_1040_MONOMER. KEGG R04208.
- 2 H(+) + 5-carboxylatoamino-1-(5-O-phosphonato-D-ribosyl)imidazole(3-) + ADP + phosphate <-> ATP + 5-amino-1-(5-phosphonato-D-ribosyl)imidazol-3-ium + bicarbonate in the intracellular. 5-amino-1-(5-phospho-D-ribosyl)imidazole:carbon-dioxide ligase (ADP-forming) (EC 6.3.4.18), encoded by Tint_0795 or MetaCyc_GH6C_803_MONOMER. KEGG R07404.
- 2 H(+) + 5-amino-1-(5-phosphonato-D-ribosyl)imidazole-4-carboxylate <-> CO(2) + 5-amino-1-(5-phosphonato-D-ribosyl)imidazol-3-ium in the intracellular. 1-(5-phospho-D-ribosyl)-5-amino-4-imidazolecarboxylate carboxy-lyase (EC 4.1.1.21), encoded by MetaCyc_GH6C_552_MONOMER or MetaCyc_GH6C_802_MONOMER or MetaCyc_GH6C_803_MONOMER. KEGG R04209.
- 2 H(+) + carbamoyl phosphate(2-) + ADP <-> CO(2) + NH4(+) + ATP in the intracellular. ATP:carbamate phosphotransferase (EC 2.7.2.2), no gene assigned. KEGG R00150.
- H(+) + 5-hydroxy-2-oxo-4-ureido-2,5-dihydro-1H-imidazole-5-carboxylate <-> CO(2) + Allantoin in the intracellular. 2-oxo-4-hydroxy-4-carboxy-5-ureidoimidazoline decarboxylase (EC 4.1.1.-, 4.1.1.n1), no gene assigned. KEGG R06604, R06605.
- H(+) + H2O + 2'-deoxyadenosine <-> NH4(+) + 2'-deoxyinosine in the intracellular. Deoxyadenosine aminohydrolase (EC 3.5.4.17, 3.5.4.4), encoded by Tint_1625 or MetaCyc_GH6C_1644_MONOMER. KEGG R02556.
- hypoxanthine + 2-deoxy-alpha-D-ribose 1-phosphate(2-) <-> phosphate + 2'-deoxyinosine in the intracellular. Deoxyinosine:orthophosphate ribosyltransferase (EC 2.4.2.1, 2.4.2.4), no gene assigned. KEGG R02748.
- H(+) + H2O + adenosine <-> NH4(+) + inosine in the intracellular. Adenosine aminohydrolase (EC 3.5.4.4), encoded by Tint_1625 or MetaCyc_GH6C_1644_MONOMER. KEGG R01560.
- inosine + phosphate <-> IMP(2-) + H2O in the intracellular. Inosine 5'-monophosphate phosphohydrolase (EC 3.1.3.1, 3.1.3.31, 3.1.3.5), encoded by Tint_0401 or Tint_0959 or Tint_2767 or MetaCyc_GH6C_2329_MONOMER or MetaCyc_GH6C_968_MONOMER or MetaCyc_GH6C_2808_MONOMER. KEGG R01126.
- H(+) + IMP(2-) + L-aspartate(1-) + GTP <-> 2 H(+) + GDP(2-) + N(6)-(1,2-dicarboxylatoethyl)-AMP(4-) + phosphate in the intracellular. IMP:L-aspartate ligase (GDP-forming) (EC 6.3.4.4), encoded by Tint_1763 or MetaCyc_GH6C_1788_MONOMER. KEGG R01135.
- AMP + fumarate(2-) <-> N(6)-(1,2-dicarboxylatoethyl)-AMP(4-) in the intracellular. N6-(1,2-dicarboxyethyl)AMP AMP-lyase (fumarate-forming) (EC 4.3.2.2), encoded by Tint_0092 or MetaCyc_GH6C_92_MONOMER. KEGG R01083.
- H(+) + GMP(3-) + ATP <-> GDP(2-) + ADP in the intracellular. ATP:GMP phosphotransferase (EC 2.7.4.8), encoded by Tint_2665 or MetaCyc_GH6C_2705_MONOMER. KEGG R00332.
- A 3'-phosphopolynucleotide + phosphate <-> GDP(2-) + A 3'-phosphopolynucleotide in the intracellular. polyribonucleotide:phosphate guanylyltransferase (EC 2.7.7.8), encoded by Tint_2272. KEGG R00439.
- A 3'-phosphopolynucleotide + phosphate <-> A 3'-phosphopolynucleotide + ADP in the intracellular. polyribonucleotide:phosphate adenylyltransferase (EC 2.7.7.8), encoded by Tint_2272. KEGG R00437.
- ATP + A 3'-phosphopolynucleotide <-> diphosphate(3-) + A 3'-phosphopolynucleotide in the intracellular. ATP:polynucleotide adenylyltransferase (EC 2.7.7.19, 2.7.7.48, 2.7.7.6), encoded by Tint_2610 or Tint_2664 or Tint_3105 or Tint_3106. KEGG R00435.
- A 3'-phosphopolynucleotide + GTP <-> diphosphate(3-) + A 3'-phosphopolynucleotide in the intracellular. GTP:RNA guanylyltransferase (DNA-directed) (EC 2.7.7.48, 2.7.7.6), encoded by Tint_2610 or Tint_2664 or Tint_3105 or Tint_3106. KEGG R00441.
- diphosphate(3-) + DNA <-> dATP + DNA in the intracellular. Deoxyadenosine 5'-triphosphate:DNA deoxynucleotidyltransferase (DNA-directed) (EC 2.7.7.7), encoded by Tint_0002 or Tint_0146 or Tint_1063 or Tint_1248 or Tint_1362 or Tint_1479 or Tint_1856 or Tint_2438 or Tint_2578. KEGG R00375.
- ATP + dADP <-> dATP + ADP in the intracellular. ATP:dADP phosphotransferase (EC 2.7.4.6), encoded by Tint_1778 or Tint_0807 or Tint_2191 or MetaCyc_GH6C_1803_MONOMER. KEGG R01137.
- pyruvate + dATP <-> H(+) + dADP + phosphoenolpyruvate in the intracellular. dATP:pyruvate 2-O-phosphotransferase (EC 2.7.1.40), encoded by Tint_0807 or Tint_2191 or Tint_1778. KEGG R01138.
- thioredoxin + ADP <-> thioredoxin disulfide + H2O + dADP in the intracellular. 2'-Deoxyadenosine 5'-diphosphate:oxidized-thioredoxin 2'-oxidoreductase (EC 1.17.4.1), encoded by Tint_0486 or Tint_0525 or Tint_0526 or MetaCyc_GH6C_532_MONOMER or MetaCyc_GH6C_492_MONOMER or MetaCyc_GH6C_533_MONOMER. KEGG R02017.
- dADP + ADP <-> ATP + dAMP in the intracellular. ATP:dAMP phosphotransferase (EC 2.7.4.11, 2.7.4.3), encoded by Tint_1675. KEGG R01547.
- H2O + dAMP <-> 2'-deoxyadenosine + phosphate in the intracellular. 2'-Deoxyadenosine 5'-monophosphate phosphohydrolase (EC 3.1.3.5), encoded by Tint_0401 or Tint_0959 or Tint_2767. KEGG R02088.
- H(+) + dAMP + ADP <-> ATP + 2'-deoxyadenosine in the intracellular. ATP:deoxyadenosine 5'-phosphotransferase (EC 2.7.1.74, 2.7.1.76), encoded by Tint_0401 or Tint_0959 or Tint_2767. KEGG R02089.
- adenine + 2-deoxy-alpha-D-ribose 1-phosphate(2-) <-> 2'-deoxyadenosine + phosphate in the intracellular. Deoxyadenosine:orthophosphate ribosyltransferase (EC 2.4.2.1, 2.4.2.4), no gene assigned. KEGG R02557.
- pyruvate + dGTP(3-) <-> H(+) + dGDP + phosphoenolpyruvate in the intracellular. dGTP:pyruvate 2-O-phosphotransferase (EC 2.7.1.40), encoded by Tint_0807 or Tint_2191 or Tint_1778. KEGG R01858.
- H(+) + ATP + dGDP <-> dGTP(3-) + ADP in the intracellular. ATP:dGDP phosphotransferase (EC 2.7.4.6), encoded by Tint_1778 or Tint_0807 or Tint_2191 or MetaCyc_GH6C_1803_MONOMER. KEGG R01857.
- diphosphate(3-) + DNA <-> dGTP(3-) + DNA in the intracellular. Deoxyguanosine 5'-triphosphate:DNA deoxynucleotidyltransferase (DNA-directed) (EC 2.7.7.7), encoded by Tint_0002 or Tint_0146 or Tint_1063 or Tint_1248 or Tint_1362 or Tint_1479 or Tint_1856 or Tint_2438 or Tint_2578. KEGG R00376.
- adenine + 5-phosphoribosyl diphosphate <-> diphosphate(3-) + AMP in the intracellular. AMP:diphosphate phospho-D-ribosyltransferase (EC 2.4.2.7, 2.4.2.8), encoded by Tint_0309 or MetaCyc_GH6C_310_MONOMER. KEGG R00190.
- 2 H(+) + diphosphate(3-) + GMP(3-) + AMP <-> NH4(+) + 5'-xanthylate(2-) + ATP in the intracellular. Xanthosine-5'-phosphate:ammonia ligase (AMP-forming) (EC 6.3.4.1, 6.3.5.2), encoded by Tint_1759 or MetaCyc_GH6C_1784_MONOMER. KEGG R01230.
- 2 H(+) + GMP(3-) + NADPH <-> IMP(2-) + NH4(+) + NADP(+) in the intracellular. inosine-5'-phosphate:NADP+ oxidoreductase (aminating) (EC 1.6.6.8, 1.7.1.7), encoded by Tint_1038 or MetaCyc_GH6C_1047_MONOMER. KEGG R01134.
- H(+) + NADH(2-) + 5'-xanthylate(2-) <-> IMP(2-) + H2O + NAD(+) in the intracellular. IMP:NAD+ oxidoreductase (EC 1.1.1.205), encoded by Tint_1760 or MetaCyc_GH6C_1785_MONOMER. KEGG R01130.
- H2O + ITP(3-) <-> H(+) + diphosphate(3-) + IMP(2-) in the intracellular. Inosine 5'-triphosphate pyrophosphohydrolase (EC 3.6.1.-, 3.6.1.19, 3.6.1.8), encoded by Tint_2670. KEGG R00720.
- IMP(2-) + H2O <-> 5-formamido-1-(5-phospho-D-ribosyl)imidazole-4-carboxamide(2-) in the intracellular. IMP 1,2-hydrolase (decyclizing) (EC 2.1.2.3, 3.5.4.10), encoded by Tint_2712 or MetaCyc_GH6C_2753_MONOMER. KEGG R01127.
- 10-formyltetrahydrofolate(2-) + 5-amino-1-(5-phospho-D-ribosyl)imidazole-4-carboxamide(2-) <-> 5-formamido-1-(5-phospho-D-ribosyl)imidazole-4-carboxamide(2-) + (6S)-5,6,7,8-tetrahydrofolate in the intracellular. 10-Formyltetrahydrofolate:5'-phosphoribosyl-5-amino-4-imidazolecarboxamide formyltransferase (EC 2.1.2.3), encoded by Tint_2712 or Tint_0545 or Tint_2422 or MetaCyc_GH6C_2753_MONOMER. KEGG R04560.
- ATP + 5-amino-1-(5-phospho-D-ribosyl)imidazole-4-carboxamide(2-) + formate <-> 5-formamido-1-(5-phospho-D-ribosyl)imidazole-4-carboxamide(2-) + ADP + phosphate in the intracellular. 5-formaminoimidazole-4-carboxamide-1-beta-D-ribofuranosyl 5'-monophosphate synthetase (EC 6.3.4.-), encoded by Tint_2712. KEGG R06975.
- H(+) + N(2)-formyl-N(1)-(5-phospho-D-ribosyl)glycinamide(2-) + (6S)-5,6,7,8-tetrahydrofolate <-> 10-formyltetrahydrofolate(2-) + N(1)-(5-phospho-D-ribosyl)glycinamide(1-) in the intracellular. 10-Formyltetrahydrofolate:5'-phosphoribosylglycinamide formyltransferase (EC 2.1.2.2), encoded by Tint_0545 or Tint_2422 or Tint_2712 or MetaCyc_GH6C_2458_MONOMER. KEGG R04325.
- H(+) + N(1)-(5-phospho-D-ribosyl)glycinamide(1-) + ADP + phosphate <-> glycine + ATP + 5-phosphonato-D-ribosylaminium(1-) in the intracellular. 5-Phospho-D-ribosylamine:glycine ligase (ADP-forming) (EC 6.3.4.13), encoded by Tint_0879 or MetaCyc_GH6C_887_MONOMER. KEGG R04144.
- H(+) + ATP + sulfate <-> diphosphate(3-) + adenosine 5'-phosphosulfate in the intracellular. ATP:sulfate adenylyltransferase (EC 2.7.7.4), encoded by Tint_0316 or Tint_0317 or MetaCyc_GH6C_318_MONOMER. KEGG R00529.
- H(+) + 3'-phosphoadenosine-5'-phosphosulfate + ADP <-> adenosine 5'-phosphosulfate + ATP in the intracellular. ATP:adenylylsulfate 3'-phosphotransferase (EC 2.7.1.25), encoded by Tint_0316 or MetaCyc_GH6C_317_MONOMER. KEGG R00509.
- H2O + GTP <-> H(+) + diphosphate(3-) + GMP(3-) in the intracellular. GTP diphosphohydrolase (diphosphate-forming) (EC 3.5.4.25, 3.6.1.19, 3.6.1.55, 3.6.1.8, 3.6.1.9), encoded by Tint_2670. KEGG R00426.
- guanosine + phosphate <-> GMP(3-) + H2O in the intracellular. Guanosine 5'-monophosphate phosphohydrolase (EC 3.1.3.1, 3.1.3.2, 3.1.3.25, 3.1.3.31, 3.1.3.5, 3.1.3.6, 3.6.1.11), encoded by Tint_0401 or Tint_0959 or Tint_2767 or MetaCyc_GH6C_2329_MONOMER or MetaCyc_GH6C_968_MONOMER or MetaCyc_GH6C_2808_MONOMER. KEGG R01227.
- guanine + 5-phosphoribosyl diphosphate <-> diphosphate(3-) + GMP(3-) in the intracellular. GMP:diphosphate 5-phospho-alpha-D-ribosyltransferase (EC 2.4.2.22, 2.4.2.7, 2.4.2.8), encoded by Tint_0309. KEGG R01229.
- H(+) + diphosphate(3-) + 5'-xanthylate(2-) <-> XTP(3-) + H2O in the intracellular. XTP pyrophosphohydrolase (EC 3.6.1.-, 3.6.1.19), encoded by Tint_2670. KEGG R02720.
- dITP + H2O <-> H(+) + diphosphate(3-) + dIMP in the intracellular. 2'-Deoxyinosine-5'-triphosphate pyrophosphohydrolase (EC 3.6.1.-, 3.6.1.19), encoded by Tint_2670. KEGG R03531.
- 5-phosphoribosyl diphosphate + 5-amino-4-imidazolecarboxyamide <-> diphosphate(3-) + 5-amino-1-(5-phospho-D-ribosyl)imidazole-4-carboxamide(2-) in the intracellular. 1-(5'-Phosphoribosyl)-5-amino-4-imidazolecarboxamide:pyrophosphate phosphoribosyltransferase (EC 2.4.2.7), encoded by Tint_0309. KEGG R04378.
- (2S)-2-[5-amino-1-(5-O-phosphonato-beta-D-ribosyl)imidazole-4-carboxamido]succinate <-> 5-amino-1-(5-phospho-D-ribosyl)imidazole-4-carboxamide(2-) + fumarate(2-) in the intracellular. 1-(5'-Phosphoribosyl)-5-amino-4-(N-succinocarboxamide)-imidazole AMP-lyase (EC 4.3.2.2), encoded by Tint_0092 or MetaCyc_GH6C_92_MONOMER. KEGG R04559.
- H(+) + guanosine 3',5'-bis(diphosphate) + H2O <-> diphosphate(3-) + GDP(2-) in the intracellular. guanosine-3',5'-bis(diphosphate) 3'-diphosphohydrolase (EC 3.1.7.2), encoded by MetaCyc_GH6C_2703_MONOMER. KEGG R00336.
- H(+) + GTP + ADP <-> ATP + GDP(2-) in the intracellular. ATP:GDP phosphotransferase (EC 2.7.4.6, 2.7.4.8), encoded by Tint_1778 or Tint_0807 or Tint_2191. KEGG R00330.
- H(+) + H2O + GTP <-> H(+) + GDP(2-) + phosphate in the intracellular. GTP phosphohydrolase (EC 3.6.1.15, 3.6.1.3, 3.6.1.5, 3.6.5.-, 3.6.5.1, 3.6.5.2, 3.6.5.3, 3.6.5.4, 3.6.5.5, 3.6.5.6, 3.6.5.n1), encoded by MetaCyc_GH6C_944_MONOMER or MetaCyc_GH6C_1795_MONOMER. KEGG R00335.
- diphosphate(3-) + 3',5'-cyclic GMP(1-) <-> GTP in the intracellular. GTP diphosphate-lyase (cyclizing; 3',5'-cyclic-GMP-forming) (EC 4.6.1.1, 4.6.1.2), encoded by MetaCyc_GH6C_1695_MONOMER. KEGG R00434.
- ATP <-> diphosphate(3-) + 3',5'-cyclic AMP(1-) in the intracellular. ATP diphosphate-lyase (cyclizing; 3',5'-cyclic-AMP-forming) (EC 4.6.1.1), encoded by MetaCyc_GH6C_1695_MONOMER. KEGG R00089.
- H2O + hypoxanthine + NAD(+) <-> H(+) + NADH(2-) + 9H-xanthine in the intracellular. hypoxanthine:NAD+ oxidoreductase (EC 1.1.1.204, 1.17.1.4), encoded by Tint_1634 or Tint_1635 or MetaCyc_GH6C_1653_MONOMER or MetaCyc_GH6C_1654_MONOMER. KEGG R01768.
- H(+) + NADH(2-) + 7,9-dihydro-1H-purine-2,6,8(3H)-trione <-> 9H-xanthine + H2O + NAD(+) in the intracellular. xanthine:NAD+ oxidoreductase (EC 1.1.1.204, 1.17.1.4), encoded by Tint_1634 or Tint_1635. KEGG R02103.
- H(+) + H2O + guanine <-> NH4(+) + 9H-xanthine in the intracellular. Guanine aminohydrolase (EC 3.5.4.3), encoded by Tint_1631 or MetaCyc_GH6C_1650_MONOMER. KEGG R01676.
- H2O + hypoxanthine + dioxygen <-> 9H-xanthine + hydrogen peroxide in the intracellular. Hypoxanthine:oxygen oxidoreductase (EC 1.17.1.4, 1.17.3.2, 1.2.3.11), encoded by Tint_1634 or Tint_1635. KEGG R01769.
- hydrogen peroxide + 7,9-dihydro-1H-purine-2,6,8(3H)-trione <-> 9H-xanthine + H2O + dioxygen in the intracellular. Xanthine:oxygen oxidoreductase (EC 1.17.3.2), encoded by Tint_1634 or Tint_1635. KEGG R02107.
- 9H-xanthine + alpha-D-ribose 1-phosphate(2-) <-> xanthosine + phosphate in the intracellular. Xanthosine:orthophosphate ribosyltransferase (EC 2.4.2.-, 2.4.2.1), no gene assigned. KEGG R02297.
- H2O + 5'-xanthylate(2-) <-> xanthosine + phosphate in the intracellular. Xanthosine 5'-phosphate phosphohydrolase (EC 3.1.3.5), encoded by Tint_0401 or Tint_0959 or Tint_2767 or MetaCyc_GH6C_2329_MONOMER or MetaCyc_GH6C_968_MONOMER or MetaCyc_GH6C_2808_MONOMER. KEGG R02719.
- hypoxanthine + alpha-D-ribose 1-phosphate(2-) <-> inosine + phosphate in the intracellular. inosine:phosphate alpha-D-ribosyltransferase (EC 2.4.2.1, 2.4.2.15, 2.4.2.44), no gene assigned. KEGG R01863.
- H(+) + AMP + 5-phosphoribosyl diphosphate <-> ATP + D-ribose 5-phosphate in the intracellular. ATP:D-ribose-5-phosphate diphosphotransferase (EC 2.7.6.1), encoded by Tint_0347 or MetaCyc_GH6C_349_MONOMER. KEGG R01049.
- alpha-D-ribose 1-phosphate(2-) <-> D-ribose 5-phosphate in the intracellular. D-Ribose 1,5-phosphomutase (EC 5.4.2.2, 5.4.2.7), encoded by Tint_0945 or Tint_1095. KEGG R01057.
- adenine + D-ribose 5-phosphate <-> AMP + H2O in the intracellular. AMP phosphoribohydrolase (EC 3.2.2.4), encoded by Tint_1032 or MetaCyc_GH6C_1041_MONOMER. KEGG R00182.
- H2O + ADP-D-ribose <-> 2 H(+) + AMP + D-ribose 5-phosphate in the intracellular. ADP-ribose ribophosphohydrolase (EC 3.6.1.-, 3.6.1.13, 3.6.1.21, 3.6.1.53), encoded by Tint_2253. KEGG R01054.
- H(+) + (2S)-2-[5-amino-1-(5-O-phosphonato-beta-D-ribosyl)imidazole-4-carboxamido]succinate + ADP + phosphate <-> ATP + L-aspartate(1-) + 5-amino-1-(5-phosphonato-D-ribosyl)imidazole-4-carboxylate in the intracellular. 1-(5-Phosphoribosyl)-5-amino-4-carboxyimidazole:L-aspartate ligase (ADP-forming) (EC 6.3.2.6), encoded by Tint_0791 or MetaCyc_GH6C_799_MONOMER. KEGG R04591.
- 5-amino-1-(5-phosphonato-D-ribosyl)imidazole-4-carboxylate <-> 5-carboxylatoamino-1-(5-O-phosphonato-D-ribosyl)imidazole(3-) in the intracellular. 5-carboxyamino-1-(5-phospho-D-ribosyl)imidazole carboxymutase (EC 5.4.99.18), encoded by Tint_0794 or MetaCyc_GH6C_802_MONOMER. KEGG R07405.
- ATP + ADP <-> ATP + ADP in the intracellular. ATP:ADP phosphatransferase (EC 2.4.2.12, 2.7.4.6, 3.6.4.10), encoded by Tint_1778 or Tint_0807 or Tint_2191. KEGG R00124.
- AMP + ATP <-> 2 ADP in the intracellular. ATP:AMP phosphotransferase (EC 2.7.4.3), encoded by Tint_1675 or MetaCyc_GH6C_1699_MONOMER. KEGG R00127.
- H(+) + AMP + ADP <-> adenosine + ATP in the intracellular. ATP:adenosine 5'-phosphotransferase (EC 2.7.1.20, 2.7.1.74), encoded by Tint_0408 or Tint_0401 or Tint_0959 or Tint_2767. KEGG R00185.
- adenosine + phosphate <-> AMP + H2O in the intracellular. Adenosine 5'-monophosphate phosphohydrolase (EC 3.1.3.1, 3.1.3.2, 3.1.3.31, 3.1.3.5, 3.1.3.6, 3.6.1.11, 3.6.1.5, 3.6.1.9), encoded by Tint_0401 or Tint_0959 or Tint_2767 or Tint_0408 or MetaCyc_GH6C_2329_MONOMER or MetaCyc_GH6C_968_MONOMER or MetaCyc_GH6C_2808_MONOMER. KEGG R00183.
- adenosine + phosphate <-> adenine + alpha-D-ribose 1-phosphate(2-) in the intracellular. Adenosine:phosphate alpha-D-ribosyltransferase (EC 2.4.2.1, 2.4.2.28), no gene assigned. KEGG R01561.
- guanine + alpha-D-ribose 1-phosphate(2-) <-> guanosine + phosphate in the intracellular. guanosine:phosphate alpha-D-ribosyltransferase (EC 2.4.2.1, 2.4.2.15), no gene assigned. KEGG R02147.
- H(+) + ATP + IDP <-> ITP(3-) + ADP in the intracellular. ATP:IDP phosphotransferase (EC 2.7.4.6), encoded by Tint_1778. KEGG R00722.
- H(+) + 5-hydroxy-2-oxo-4-ureido-2,5-dihydro-1H-imidazole-5-carboxylate <-> 5-hydroxyisouric acid + H2O in the intracellular. 5-hydroxyisourate amidohydrolase (EC 3.5.2.17), encoded by Tint_2240 or MetaCyc_GH6C_2274_MONOMER. KEGG R06601.
- 2 H(+) + guanosine 3',5'-bis(diphosphate) + phosphate <-> H(+) + guanosine 3'-diphosphate 5'-triphosphate + H2O in the intracellular. guanosine 3'-diphosphate 5'-triphosphate 5'-phosphohydrolase (EC 3.6.1.11, 3.6.1.40), encoded by Tint_1714 or MetaCyc_GH6C_1738_MONOMER. KEGG R03409.
- H(+) + AMP + guanosine 3'-diphosphate 5'-triphosphate <-> ATP + GTP in the intracellular. ATP:GTP 3'-diphosphotransferase (EC 2.7.6.5), encoded by Tint_1369 or Tint_2663 or MetaCyc_GH6C_1384_MONOMER or MetaCyc_GH6C_2703_MONOMER. KEGG R00429.
- 2 H(+) + 2 ADP <-> P(1),P(4)-bis(5'-adenosyl) tetraphosphate(4-) + H2O in the intracellular. P1,P4-bis(5'-adenosyl)-tetraphosphate nucleotidebisphosphohydrolase (EC 3.6.1.41), encoded by Tint_0944 or MetaCyc_GH6C_952_MONOMER. KEGG R00125.
- dIDP + ATP <-> dITP + ADP in the intracellular. ATP:dIDP phosphotransferase (EC 2.7.4.6), encoded by Tint_1778. KEGG R03530.
- H2O + ATP <-> H(+) + ADP + phosphate in the intracellular. ATP phosphohydrolase (EC 3.6.3.6), encoded by MetaCyc_GH6C_402_MONOMER or MetaCyc_GH6C_1923_MONOMER or MetaCyc_GH6C_652_MONOMER or MetaCyc_GH6C_638_MONOMER or MetaCyc_GH6C_1749_MONOMER or MetaCyc_GH6C_760_MONOMER or MetaCyc_GH6C_778_MONOMER or MetaCyc_GH6C_1487_MONOMER. KEGG R00086.
- urea + glyoxylate <-> (-)-ureidoglycolate in the intracellular. (S)-ureidoglycolate urea-lyase (glyoxylate-forming) (EC 4.3.2.3), encoded by MetaCyc_GH6C_693_MONOMER. KEGG R00776.